A KEGG organism pathway
Organism: Microbacterium sp. RG1 (Prokaryotes > Bacteria > Actinomycetota > Microbacterium)
Derived from the reference map by orthology, which does not show that the pathway is active here.
Only part of this genome's gene assignments is listed here.

## Reaction sequence 1
1. Pyruvate + Thiamin diphosphate => 2-(alpha-Hydroxyethyl)thiamine diphosphate. Pyruvate + Thiamin diphosphate <=> 2-(alpha-Hydroxyethyl)thiamine diphosphate + CO2 (R00014, EC 1.2.4.1). Catalysed by pyruvate dehydrogenase E1 component: aceE (EHF32_03670).
2. 2-(alpha-Hydroxyethyl)thiamine diphosphate + Enzyme N6-(lipoyl)lysine <=> [Dihydrolipoyllysine-residue acetyltransferase] S-acetyldihydrolipoyllysine + Thiamin diphosphate (R03270, EC 1.2.4.1). Catalysed by pyruvate dehydrogenase E1 component: aceE.
3. [Dihydrolipoyllysine-residue acetyltransferase] S-acetyldihydrolipoyllysine => Acetyl-CoA + Enzyme N6-(dihydrolipoyl)lysine. Acetyl-CoA + Enzyme N6-(dihydrolipoyl)lysine <=> CoA + [Dihydrolipoyllysine-residue acetyltransferase] S-acetyldihydrolipoyllysine (R02569, EC 2.3.1.12). Catalysed by pyruvate dehydrogenase E2 component (dihydrolipoyllysine-residue acetyltransferase): sucB (EHF32_03825).
  Alternative to steps 1-3: Pyruvate => Acetyl-CoA. Pyruvate + CoA + NAD+ <=> Acetyl-CoA + CO2 + NADH + H+ (R00209, EC 1.2.1.104). Catalysed by pyruvate dehydrogenase E1 component: aceE; dihydrolipoyl dehydrogenase: lpdA (EHF32_02775), lpdA (EHF32_03830); pyruvate dehydrogenase E2 component (dihydrolipoyllysine-residue acetyltransferase): sucB.
4. Enzyme N6-(dihydrolipoyl)lysine <=> Enzyme N6-(lipoyl)lysine. Enzyme N6-(dihydrolipoyl)lysine + NAD+ <=> Enzyme N6-(lipoyl)lysine + NADH + H+ (R07618, EC 1.8.1.4). Catalysed by dihydrolipoyl dehydrogenase: lpdA.

## Reaction sequence 2 (genes listed for only part of it)
1. Glycine + Lipoylprotein <=> [Protein]-S8-aminomethyldihydrolipoyllysine + CO2 (R03425, EC 1.4.4.2). Catalysed by glycine cleavage system P protein (glycine dehydrogenase): gcvP (EHF32_06475).
2. [Protein]-S8-aminomethyldihydrolipoyllysine + Tetrahydrofolate <=> Dihydrolipoylprotein + 5,10-Methylenetetrahydrofolate + Ammonia. Reaction R04125.
3. Dihydrolipoylprotein <=> Lipoylprotein. Dihydrolipoylprotein + NAD+ <=> Lipoylprotein + NADH + H+ (R03815, EC 1.8.1.4). Catalysed by dihydrolipoyl dehydrogenase: lpdA.
4. From the substrate of step 2: Glycine + Tetrahydrofolate => Ammonia + 5,10-Methylenetetrahydrofolate. Glycine + Tetrahydrofolate + NAD+ <=> 5,10-Methylenetetrahydrofolate + Ammonia + CO2 + NADH + H+ (R01221, EC 1.4.1.27). Catalysed by glycine cleavage system P protein (glycine dehydrogenase): gcvP; dihydrolipoyl dehydrogenase: lpdA; glycine cleavage system H protein: gcvH (EHF32_06480).

## Further reactions
  2-Oxoglutarate + Thiamin diphosphate => 3-Carboxy-1-hydroxypropyl-ThPP. 2-Oxoglutarate + Thiamin diphosphate <=> 3-Carboxy-1-hydroxypropyl-ThPP + CO2 (R00621, EC 1.2.4.2). Catalysed by multifunctional 2-oxoglutarate metabolism enzyme: EHF32_01115.
  3-Carboxy-1-hydroxypropyl-ThPP + Enzyme N6-(lipoyl)lysine <=> [Dihydrolipoyllysine-residue succinyltransferase] S-succinyldihydrolipoyllysine + Thiamin diphosphate (R03316, EC 1.2.4.2). Catalysed by multifunctional 2-oxoglutarate metabolism enzyme: EHF32_01115.
  Links Thiamin diphosphate + 3-Methyl-2-oxobutanoic acid and 2-Methyl-1-hydroxypropyl-ThPP. 3-Methyl-2-oxobutanoic acid + Thiamin diphosphate <=> 2-Methyl-1-hydroxypropyl-ThPP + CO2 (R07599, EC 1.2.4.4). Catalysed by 2-oxoisovalerate dehydrogenase E1 component subunit beta: EHF32_12990.
  Links 2-Methyl-1-hydroxypropyl-ThPP + Enzyme N6-(lipoyl)lysine and Thiamin diphosphate + [Dihydrolipoyllysine-residue (2-methylpropanoyl)transferase] S-(2-methylpropanoyl)dihydrolipoyllysine. 2-Methyl-1-hydroxypropyl-ThPP + Enzyme N6-(lipoyl)lysine <=> [Dihydrolipoyllysine-residue (2-methylpropanoyl)transferase] S-(2-methylpropanoyl)dihydrolipoyllysine + Thiamin diphosphate (R07600, EC 1.2.4.4). Catalysed by 2-oxoisovalerate dehydrogenase E1 component subunit beta: EHF32_12990.
  Links Thiamin diphosphate + 4-Methyl-2-oxopentanoate and 3-Methyl-1-hydroxybutyl-ThPP. 4-Methyl-2-oxopentanoate + Thiamin diphosphate <=> 3-Methyl-1-hydroxybutyl-ThPP + CO2 (R07601, EC 1.2.4.4). Catalysed by 2-oxoisovalerate dehydrogenase E1 component subunit beta: EHF32_12990.
  Links 3-Methyl-1-hydroxybutyl-ThPP + Enzyme N6-(lipoyl)lysine and Thiamin diphosphate + [Dihydrolipoyllysine-residue (2-methylpropanoyl)transferase] S-(3-methylbutanoyl)dihydrolipoyllysine. 3-Methyl-1-hydroxybutyl-ThPP + Enzyme N6-(lipoyl)lysine <=> [Dihydrolipoyllysine-residue (2-methylpropanoyl)transferase] S-(3-methylbutanoyl)dihydrolipoyllysine + Thiamin diphosphate (R07602, EC 1.2.4.4). Catalysed by 2-oxoisovalerate dehydrogenase E1 component subunit beta: EHF32_12990.
  Links Thiamin diphosphate + (S)-3-Methyl-2-oxopentanoic acid and 2-Methyl-1-hydroxybutyl-ThPP. (S)-3-Methyl-2-oxopentanoic acid + Thiamin diphosphate <=> 2-Methyl-1-hydroxybutyl-ThPP + CO2 (R07603, EC 1.2.4.4). Catalysed by 2-oxoisovalerate dehydrogenase E1 component subunit beta: EHF32_12990.
  Links 2-Methyl-1-hydroxybutyl-ThPP + Enzyme N6-(lipoyl)lysine and Thiamin diphosphate + [Dihydrolipoyllysine-residue (2-methylpropanoyl)transferase] S-(2-methylbutanoyl)dihydrolipoyllysine. 2-Methyl-1-hydroxybutyl-ThPP + Enzyme N6-(lipoyl)lysine <=> [Dihydrolipoyllysine-residue (2-methylpropanoyl)transferase] S-(2-methylbutanoyl)dihydrolipoyllysine + Thiamin diphosphate (R07604, EC 1.2.4.4). Catalysed by 2-oxoisovalerate dehydrogenase E1 component subunit beta: EHF32_12990.
  [Dihydrolipoyllysine-residue succinyltransferase] S-succinyldihydrolipoyllysine => Succinyl-CoA + Enzyme N6-(dihydrolipoyl)lysine. Succinyl-CoA + Enzyme N6-(dihydrolipoyl)lysine <=> CoA + [Dihydrolipoyllysine-residue succinyltransferase] S-succinyldihydrolipoyllysine (R02570, EC 2.3.1.61). Catalysed by multifunctional 2-oxoglutarate metabolism enzyme: EHF32_01115.
  (R)-Lipoate => Lipoyl-AMP. ATP + (R)-Lipoate <=> Diphosphate + Lipoyl-AMP (R07770, EC 6.3.1.20). Catalysed by lipoate---protein ligase: EHF32_14605.
  Octanoic acid => [Lipoyl-carrier protein E2]-N6-octanoyl-L-lysine. ATP + Octanoic acid + Lipoyl-carrier protein E2 <=> [Lipoyl-carrier protein E2]-N6-octanoyl-L-lysine + AMP + Diphosphate (R12429, EC 6.3.1.20). Catalysed by lipoate---protein ligase: EHF32_14605.
  (R)-Lipoate => Lipoylprotein. ATP + (R)-Lipoate + Glycine cleavage system H <=> Lipoylprotein + AMP + Diphosphate (R12433, EC 6.3.1.20). Catalysed by lipoate---protein ligase: EHF32_14605.
  Dihydrolipoate => Dihydrolipoyl-AMP. ATP + Dihydrolipoate <=> Dihydrolipoyl-AMP + Diphosphate (R12434). Catalysed by lipoate---protein ligase: EHF32_14605.
  (R)-Lipoate => Enzyme N6-(lipoyl)lysine. ATP + (R)-Lipoate + Lipoyl-carrier protein E2 <=> Enzyme N6-(lipoyl)lysine + AMP + Diphosphate (R12449, EC 6.3.1.20). Catalysed by lipoate---protein ligase: EHF32_14605.

This pathway is Lipoic acid metabolism - Microbacterium sp. RG1.
KEGG pathway mice00785
Class: Metabolism > Metabolism of cofactors and vitamins

## Modules complete in this genome
  Pyruvate oxidation, pyruvate => acetyl-CoA (M00307)
